O-Antigen nucleotide sugar biosynthesis - Enterobacter hormaechei subsp. steigerwaltii
KEGG pathway ecly00541
Organism: Enterobacter hormaechei subsp. steigerwaltii (Prokaryotes > Bacteria > Enterobacteria > Enterobacter)
Projected from a reference pathway through KEGG orthologs, so not all of it need apply to this organism.
Class: Metabolism > Glycan biosynthesis and metabolism

## Und-P-alpha-L-Ara4N biosynthesis, UDP-Glc => UDP-L-Ara4FN => Und-P-alpha-L-Ara4N (module M00761, complete in this genome)
1. UDP-glucose => UDP-glucuronate. UDP-glucose + H2O + 2 NAD+ <=> UDP-glucuronate + 2 NADH + 2 H+ (R00286, EC 1.1.1.22). Catalysed by UDPglucose 6-dehydrogenase: LI62_15810.
2. UDP-glucuronate => UDP-L-Ara4O. UDP-glucuronate + NAD+ <=> UDP-L-Ara4O + CO2 + NADH + H+ (R07658, EC 1.1.1.305). Catalysed by UDP-4-amino-4-deoxy-L-arabinose formyltransferase / UDP-glucuronic acid dehydrogenase (UDP-4-keto-hexauronic acid decarboxylating): LI62_23410.
3. UDP-L-Ara4O => UDP-L-Ara4N. UDP-L-Ara4O + L-Glutamate <=> UDP-L-Ara4N + 2-Oxoglutarate (R07659, EC 2.6.1.87). Catalysed by UDP-4-amino-4-deoxy-L-arabinose-oxoglutarate aminotransferase: LI62_23420.
4. UDP-L-Ara4N => UDP-L-Ara4FN. 10-Formyltetrahydrofolate + UDP-L-Ara4N <=> Tetrahydrofolate + UDP-L-Ara4FN (R07660, EC 2.1.2.13). Catalysed by UDP-4-amino-4-deoxy-L-arabinose formyltransferase / UDP-glucuronic acid dehydrogenase (UDP-4-keto-hexauronic acid decarboxylating): LI62_23410.
5. UDP-L-Ara4FN => Undecaprenyl phosphate alpha-L-Ara4FN. UDP-L-Ara4FN + di-trans,poly-cis-Undecaprenyl phosphate <=> Undecaprenyl phosphate alpha-L-Ara4FN + UDP (R07661, EC 2.4.2.53). Catalysed by undecaprenyl-phosphate 4-deoxy-4-formamido-L-arabinose transferase: LI62_23415.
6. Undecaprenyl phosphate alpha-L-Ara4FN => Undecaprenyl phosphate alpha-L-Ara4N. Undecaprenyl phosphate alpha-L-Ara4FN + H2O <=> Undecaprenyl phosphate alpha-L-Ara4N + Formate (R07662, EC 3.5.1.-). Catalysed by undecaprenyl phosphate-alpha-L-ara4FN deformylase: LI62_23405.

## ADP-LDmanHep biosynthesis, sedoheptulose-7P => ADP-LDmanHep (module M00064, complete in this genome)
1. Sedoheptulose 7-phosphate <=> D-glycero-beta-D-manno-Heptose 7-phosphate (R05645, EC 5.3.1.28). Catalysed by D-sedoheptulose 7-phosphate isomerase: gmhA (LI62_04875).
2. D-glycero-beta-D-manno-Heptose 7-phosphate => D-glycero-beta-D-manno-Heptose 1,7-bisphosphate. ATP + D-glycero-beta-D-manno-Heptose 7-phosphate <=> ADP + D-glycero-beta-D-manno-Heptose 1,7-bisphosphate (R05646, EC 2.7.1.167). Catalysed by D-beta-D-heptose 7-phosphate kinase / D-beta-D-heptose 1-phosphate adenosyltransferase: LI62_21310.
3. D-glycero-beta-D-manno-Heptose 1,7-bisphosphate => D-glycero-beta-D-manno-Heptose 1-phosphate. D-glycero-beta-D-manno-Heptose 1,7-bisphosphate + H2O <=> D-glycero-beta-D-manno-Heptose 1-phosphate + Orthophosphate (R05647, EC 3.1.3.82). Catalysed by D-glycero-D-manno-heptose 1,7-bisphosphate phosphatase: LI62_04740.
4. D-glycero-beta-D-manno-Heptose 1-phosphate => ADP-D-glycero-beta-D-manno-heptose. ATP + D-glycero-beta-D-manno-Heptose 1-phosphate <=> Diphosphate + ADP-D-glycero-beta-D-manno-heptose (R05644, EC 2.7.7.70). Catalysed by D-beta-D-heptose 7-phosphate kinase / D-beta-D-heptose 1-phosphate adenosyltransferase: LI62_21310.
5. ADP-D-glycero-beta-D-manno-heptose <=> ADP-L-glycero-beta-D-manno-heptose (R05176, EC 5.1.3.20). Catalysed by ADP-L-glycero-D-manno-heptose 6-epimerase: rfaD (LI62_01140).

## CMP-KDO biosynthesis, ribulose-5P => CMP-KDO (module M00063, complete in this genome)
1. D-Ribulose 5-phosphate <=> D-Arabinose 5-phosphate. D-Arabinose 5-phosphate <=> D-Ribulose 5-phosphate (R01530, EC 5.3.1.13). Catalysed by arabinose-5-phosphate isomerase: LI62_22030.
2. D-Arabinose 5-phosphate => 3-Deoxy-D-manno-octulosonate 8-phosphate. 3-Deoxy-D-manno-octulosonate 8-phosphate + Orthophosphate <=> Phosphoenolpyruvate + D-Arabinose 5-phosphate + H2O (R03254, EC 2.5.1.55). Catalysed by 2-dehydro-3-deoxyphosphooctonate aldolase (KDO 8-P synthase): LI62_14360.
3. 3-Deoxy-D-manno-octulosonate 8-phosphate => 3-Deoxy-D-manno-octulosonate. 3-Deoxy-D-manno-octulosonate 8-phosphate + H2O <=> 3-Deoxy-D-manno-octulosonate + Orthophosphate (R03350, EC 3.1.3.45). Catalysed by 3-deoxy-D-manno-octulosonate 8-phosphate phosphatase (KDO 8-P phosphatase): LI62_22035.
4. 3-Deoxy-D-manno-octulosonate => CMP-3-deoxy-D-manno-octulosonate. CTP + 3-Deoxy-D-manno-octulosonate <=> Diphosphate + CMP-3-deoxy-D-manno-octulosonate (R03351, EC 2.7.7.38). Catalysed by 3-deoxy-manno-octulosonate cytidylyltransferase (CMP-KDO synthetase): LI62_08305.

## dTDP-L-Rha biosynthesis, Glc-1P => dTDP-L-Rha (module M00793, complete in this genome)
1. D-Glucose 1-phosphate => dTDP-glucose. dTTP + D-Glucose 1-phosphate <=> Diphosphate + dTDP-glucose (R02328, EC 2.7.7.24). Catalysed by glucose-1-phosphate thymidylyltransferase: LI62_15870.
2. dTDP-glucose => dTDP-4-oxo-6-deoxy-D-glucose. dTDP-glucose <=> dTDP-4-oxo-6-deoxy-D-glucose + H2O (R06513, EC 4.2.1.46). Catalysed by dTDP-glucose 4,6-dehydratase: LI62_15880.
3. dTDP-4-oxo-6-deoxy-D-glucose <=> dTDP-4-dehydro-beta-L-rhamnose (R06514, EC 5.1.3.13). Catalysed by dTDP-4-dehydrorhamnose 3,5-epimerase: LI62_15820.
4. dTDP-4-dehydro-beta-L-rhamnose => dTDP-L-rhamnose. dTDP-L-rhamnose + NADP+ <=> dTDP-4-dehydro-beta-L-rhamnose + NADPH + H+ (R02777, EC 1.1.1.133). Catalysed by dTDP-4-dehydrorhamnose reductase: LI62_15875.

## dTDP-D-Fuc4NAc biosynthesis, Glc-1P => dTDP-D-Fuc4NAc (module M01025, complete in this genome)
1. D-Glucose 1-phosphate => dTDP-glucose. Reaction R02328 (LI62_15870), as in step 1 of module M00793.
2. dTDP-glucose => dTDP-4-oxo-6-deoxy-D-glucose. Reaction R06513 (LI62_15880), as in step 2 of module M00793.
3. dTDP-4-oxo-6-deoxy-D-glucose => dTDP-4-amino-4,6-dideoxy-D-galactose. dTDP-4-amino-4,6-dideoxy-D-galactose + 2-Oxoglutarate <=> dTDP-4-oxo-6-deoxy-D-glucose + L-Glutamate (R04438, EC 2.6.1.59). Catalysed by dTDP-4-amino-4,6-dideoxygalactose transaminase: LI62_01265.
4. dTDP-4-amino-4,6-dideoxy-D-galactose => dTDP-4-acetamido-4,6-dideoxy-alpha-D-galactose. Acetyl-CoA + dTDP-4-amino-4,6-dideoxy-D-galactose <=> CoA + dTDP-4-acetamido-4,6-dideoxy-alpha-D-galactose (R10142, EC 2.3.1.210). Catalysed by dTDP-4-amino-4,6-dideoxy-D-galactose acyltransferase: LI62_01260.

## GDP-L-Fuc biosynthesis, GDP-Man => GDP-L-Fuc (module M01016, complete in this genome)
1. GDP-mannose => GDP-4-dehydro-6-deoxy-D-mannose. GDP-mannose <=> GDP-4-dehydro-6-deoxy-D-mannose + H2O (R00888, EC 4.2.1.47). Catalysed by GDPmannose 4,6-dehydratase: LI62_15940.
2. GDP-4-dehydro-6-deoxy-D-mannose => GDP-L-fucose. GDP-L-fucose + NADP+ <=> GDP-4-dehydro-6-deoxy-D-mannose + NADPH + H+ (R05692, EC 1.1.1.271). Catalysed by GDP-L-fucose synthase: LI62_15935.

## UDP-ManNAcA biosynthesis, UDP-GlcNAc => UDP-ManNAcA (module M01014, complete in this genome)
1. UDP-N-acetyl-alpha-D-glucosamine <=> UDP-N-acetyl-D-mannosamine (R00420, EC 5.1.3.14). Catalysed by UDP-N-acetylglucosamine 2-epimerase (non-hydrolysing): LI62_01250.
2. UDP-N-acetyl-D-mannosamine => UDP-N-acetyl-D-mannosaminouronate. UDP-N-acetyl-D-mannosamine + 2 NAD+ + H2O <=> UDP-N-acetyl-D-mannosaminouronate + 2 NADH + 2 H+ (R03317, EC 1.1.1.336). Catalysed by UDP-N-acetyl-D-mannosaminuronic acid dehydrogenase: wecC (LI62_01255).

## GDP-DDmanHep biosynthesis, sedoheptulose-7P => GDP-DDmanHep (module M01028, partly present)
1. Sedoheptulose 7-phosphate <=> D-glycero-alpha-D-manno-Heptose 7-phosphate (R09769, EC 5.3.1.28). Catalysed by D-sedoheptulose 7-phosphate isomerase: gmhA.
2. D-glycero-alpha-D-manno-Heptose 7-phosphate => D-glycero-alpha-D-manno-Heptose 1,7-bisphosphate. Reaction R09770. No gene is listed for this step.
3. D-glycero-alpha-D-manno-Heptose 1,7-bisphosphate => D-glycero-alpha-D-manno-Heptose 1-phosphate. D-glycero-alpha-D-manno-Heptose 1,7-bisphosphate + H2O <=> D-glycero-alpha-D-manno-Heptose 1-phosphate + Orthophosphate (R09771, EC 3.1.3.83). Catalysed by D-glycero-D-manno-heptose 1,7-bisphosphate phosphatase: LI62_04740.
4. D-glycero-alpha-D-manno-Heptose 1-phosphate => GDP-D-glycero-alpha-D-manno-heptose. Reaction R09772. No gene is listed for this step.

## Further reactions
N-Acetyl-D-mannosamine => N-Acetyl-D-mannosamine 6-phosphate. ATP + N-Acetyl-D-mannosamine <=> ADP + N-Acetyl-D-mannosamine 6-phosphate (R02705, EC 2.7.1.60). Catalysed by N-acylmannosamine kinase: LI62_22170.
D-Mannose 1-phosphate <=> GDP-mannose. GTP + D-Mannose 1-phosphate <=> Diphosphate + GDP-mannose (R00885, EC 2.7.7.13). Catalysed by mannose-1-phosphate guanylyltransferase: cpsB (LI62_15920).
N-Acetylneuraminate => N-Acetyl-D-mannosamine. N-Acetylneuraminate <=> N-Acetyl-D-mannosamine + Pyruvate (R01811, EC 4.1.3.3). Catalysed by N-acetylneuraminate lyase: LI62_22180.
D-Glucose 1-phosphate <=> UDP-glucose. UTP + D-Glucose 1-phosphate <=> Diphosphate + UDP-glucose (R00289, EC 2.7.7.9). Catalysed by UTP--glucose-1-phosphate uridylyltransferase: LI62_14225, LI62_15885.
N-Acetyl-alpha-D-glucosamine 1-phosphate => UDP-N-acetyl-alpha-D-glucosamine. UTP + N-Acetyl-alpha-D-glucosamine 1-phosphate <=> Diphosphate + UDP-N-acetyl-alpha-D-glucosamine (R00416, EC 2.7.7.23). Catalysed by bifunctional UDP-N-acetylglucosamine pyrophosphorylase / glucosamine-1-phosphate N-acetyltransferase: glmU (LI62_24850).

## Modules complete in this genome
CMP-KDO biosynthesis, ribulose-5P => CMP-KDO (M00063)
ADP-LDmanHep biosynthesis, sedoheptulose-7P => ADP-LDmanHep (M00064)
Und-P-alpha-L-Ara4N biosynthesis, UDP-Glc => UDP-L-Ara4FN => Und-P-alpha-L-Ara4N (M00761)
dTDP-L-Rha biosynthesis, Glc-1P => dTDP-L-Rha (M00793)
GDP-L-Fuc biosynthesis, GDP-Man => GDP-L-Fuc (M01016)
UDP-ManNAcA biosynthesis, UDP-GlcNAc => UDP-ManNAcA (M01014)
dTDP-D-Fuc4NAc biosynthesis, Glc-1P => dTDP-D-Fuc4NAc (M01025)
